KBase model GCF_000237995.1: Reactions with no subsystem (part 2 of 2)
Organism: Pediococcus claussenii ATCC BAA-344
236 reactions and 175 genes.

111. 6-methyl-trans-oct-2-enoyl-ACP:NAD+ oxidoreductase (A-specific) (rxn05434_c0), EC 1.3.1.0
   NADH + H+ + 6-methyl-trans-oct-2-enoyl-ACP → NAD + 6-methyl-octanoyl-ACP  (cytosol)
   Genes: PECL_RS00545

112. 6-methyl-octanoyl-ACP:malonyl-[acyl-carrier-protein] C-acyltransferase (decarboxylating) (rxn05367_c0), EC 2.3.1.0
   Malonyl-acyl-carrierprotein- + 6-methyl-octanoyl-ACP → CO2 + ACP + 8-methyl-3-oxo-decanoyl-ACP  (cytosol)
   Genes: PECL_RS00495 and PECL_RS00515 and PECL_RS01710

113. 8-methyl-3-oxo-decanoyl-ACP:NADP+ oxidoreductase (rxn05368_c0), EC 1.1.1.0
   NADPH + H+ + 8-methyl-3-oxo-decanoyl-ACP ⇌ NADP + 8-methyl-3-hydroxy-decanoyl-ACP  (cytosol)
   Genes: PECL_RS00510 and PECL_RS07850 and PECL_RS06890

114. 8-methyl-3-hydroxy-decanoyl-ACP hydro-lyase (rxn05369_c0), EC 4.2.1.0
   8-methyl-3-hydroxy-decanoyl-ACP → H2O + 8-methyl-trans-dec-2-enoyl-ACP  (cytosol)

115. 8-methyl-trans-dec-2-enoyl-ACP:NAD+ oxidoreductase (A-specific) (rxn05435_c0), EC 1.3.1.0
   NADH + H+ + 8-methyl-trans-dec-2-enoyl-ACP → NAD + 8-methyl-decanoyl-ACP  (cytosol)
   Genes: PECL_RS00545

116. 8-methyl-decanoyl-ACP:malonyl-[acyl-carrier-protein] C-acyltransferase (decarboxylating) (rxn05371_c0), EC 2.3.1.0
   Malonyl-acyl-carrierprotein- + 8-methyl-decanoyl-ACP → CO2 + ACP + 10-methyl-3-oxo-dodecanoyl-ACP  (cytosol)
   Genes: PECL_RS00495 and PECL_RS00515 and PECL_RS01710

117. 10-methyl-3-oxo-dodecanoyl-ACP:NADP+ oxidoreductase (rxn05372_c0), EC 1.1.1.0
   NADPH + H+ + 10-methyl-3-oxo-dodecanoyl-ACP ⇌ NADP + 10-methyl-3-hydroxy-dodecanoyl-ACP  (cytosol)
   Genes: PECL_RS00510 and PECL_RS06890 and PECL_RS07850

118. 10-methyl-3-hydroxy-dodecanoyl-ACP hydro-lyase (rxn05373_c0), EC 4.2.1.0
   10-methyl-3-hydroxy-dodecanoyl-ACP → H2O + 10-methyl-trans-dodec-2-enoyl-ACP  (cytosol)

119. 10-methyl-trans-dodec-2-enoyl-ACP:NAD+ oxidoreductase (A-specific) (rxn05436_c0), EC 1.3.1.0
   NADH + H+ + 10-methyl-trans-dodec-2-enoyl-ACP → NAD + 10-methyl-dodecanoyl-ACP  (cytosol)
   Genes: PECL_RS00545

120. 10-methyl-dodecanoyl-ACP:malonyl-[acyl-carrier-protein] C-acyltransferase (decarboxylating) (rxn05375_c0), EC 2.3.1.0
   Malonyl-acyl-carrierprotein- + 10-methyl-dodecanoyl-ACP → CO2 + ACP + 12-methyl-3-oxo-tetra-decanoyl-ACP  (cytosol)
   Genes: PECL_RS00495 and PECL_RS00515 and PECL_RS01710

121. 12-methyl-3-oxo-tetra-decanoyl-ACP:NADP+ oxidoreductase (rxn05376_c0), EC 1.1.1.0
   NADPH + H+ + 12-methyl-3-oxo-tetra-decanoyl-ACP ⇌ NADP + 12-methyl-3-hydroxy-tetra-decanoyl-ACP  (cytosol)
   Genes: PECL_RS00510 and PECL_RS06890 and PECL_RS07850

122. 12-methyl-3-hydroxy-tetra-decanoyl-ACP hydro-lyase (rxn05377_c0), EC 4.2.1.0
   12-methyl-3-hydroxy-tetra-decanoyl-ACP → H2O + 12-methyl-trans-tetra-dec-2-enoyl-ACP  (cytosol)

123. 12-methyl-trans-tetra-dec-2-enoyl-ACP:NAD+ oxidoreductase (A-specific) (rxn05437_c0), EC 1.3.1.0
   NADH + H+ + 12-methyl-trans-tetra-dec-2-enoyl-ACP → NAD + 12-methyl-tetra-decanoyl-ACP  (cytosol)
   Genes: PECL_RS00545

124. 12-methyl-tetra-decanoyl-ACP:malonyl-[acyl-carrier-protein] C-acyltransferase (decarboxylating) (rxn05379_c0), EC 2.3.1.0
   Malonyl-acyl-carrierprotein- + 12-methyl-tetra-decanoyl-ACP → CO2 + ACP + 14-methyl-3-oxo-hexa-decanoyl-ACP  (cytosol)
   Genes: PECL_RS00495 and PECL_RS00515 and PECL_RS01710

125. 14-methyl-3-oxo-hexa-decanoyl-ACP:NADP+ oxidoreductase (rxn05380_c0), EC 1.1.1.0
   NADPH + H+ + 14-methyl-3-oxo-hexa-decanoyl-ACP ⇌ NADP + 14-methyl-3-hydroxy-hexa-decanoyl-ACP  (cytosol)
   Genes: PECL_RS00510 and PECL_RS06890 and PECL_RS07850

126. 14-methyl-3-hydroxy-hexa-decanoyl-ACP hydro-lyase (rxn05381_c0), EC 4.2.1.0
   14-methyl-3-hydroxy-hexa-decanoyl-ACP → H2O + 14-methyl-trans-hexa-dec-2-enoyl-ACP  (cytosol)

127. 14-methyl-trans-hexa-dec-2-enoyl-ACP:NAD+ oxidoreductase (A-specific) (rxn05438_c0), EC 1.3.1.0
   NADH + H+ + 14-methyl-trans-hexa-dec-2-enoyl-ACP → NAD + 14-methyl-hexa-decanoyl-ACP  (cytosol)
   Genes: PECL_RS00545

128. DNA replication (rxn13783_c0)
   → DNA replication  (cytosol)
   Genes: PECL_RS04720 and PECL_RS00035 and PECL_RS04300 and PECL_RS00015 and PECL_RS04455 and PECL_RS00045 and PECL_RS00030 and PECL_RS04425 and PECL_RS04260 and PECL_RS02380 and PECL_RS04235 and PECL_RS04980 and PECL_RS04040 and PECL_RS02355 and PECL_RS04295 and PECL_RS04460 and PECL_RS06075 and PECL_RS05055 and PECL_RS01995 and PECL_RS04340 and PECL_RS05450 and PECL_RS00010

129. aminopeptidase (rxn12637_c0), EC 3.4.13.18
   H2O + gly-asp-L ⇌ Glycine + L-Aspartate  (cytosol)
   Genes: PECL_RS07050 or PECL_RS06465

130. Gly-Phe aminopeptidase (rxn12846_c0), EC 3.4.11.2
   H2O + Gly-Phe ⇌ Glycine + L-Phenylalanine  (cytosol)
   Genes: PECL_RS07050 or PECL_RS06465

131. aminopeptidase (rxn12641_c0), EC 3.4.13.18
   H2O + L-alanylglycine ⇌ Glycine + L-Alanine  (cytosol)
   Genes: PECL_RS07050 or PECL_RS06465

132. Gly-Try aminopeptidase (rxn12847_c0), EC 3.4.11.2
   H2O + Gly-Tyr ⇌ Glycine + L-Tyrosine  (cytosol)
   Genes: PECL_RS07050 or PECL_RS06465

133. aminopeptidase (rxn12646_c0), EC 3.4.13.18
   H2O + Gly-Gln ⇌ Glycine + L-Glutamine  (cytosol)
   Genes: PECL_RS07050 or PECL_RS06465

134. Gly-Cys aminopeptidase (rxn12844_c0), EC 3.4.11.2
   H2O + Gly-Cys ⇌ Glycine + L-Cysteine  (cytosol)
   Genes: PECL_RS07050 or PECL_RS06465

135. methionyl aminopeptidase (rxn12634_c0)
   H2O + gly-glu-L ⇌ L-Glutamate + Glycine  (cytosol)
   Genes: PECL_RS07050 or PECL_RS06465

136. 10-Formyltetrahydrofolate:L-glutamate ligase (ADP-forming) (rxn01210_c0), EC 6.3.2.12, 6.3.2.17
   ATP + L-Glutamate + 10-Formyltetrahydrofolate → ADP + Phosphate + H+ + 10-Formyl-THF-L-glutamate  (cytosol)
   Genes: PECL_RS05205 and PECL_RS03325

137. methionyl aminopeptidase (rxn12640_c0)
   H2O + ala-L-glu-L ⇌ L-Glutamate + L-Alanine  (cytosol)
   Genes: PECL_RS07050 or PECL_RS06465

138. 4-Hydroxy-L-glutamate:2-oxoglutarate aminotransferase (rxn02339_c0), EC 2.6.1.23
   2-Oxoglutarate + 4-Hydroxy-L-glutamate ⇌ L-Glutamate + 4-Hydroxy-2-oxoglutarate  (cytosol)
   Genes: PECL_RS00695 and PECL_RS00355

139. methionyl aminopeptidase (rxn12644_c0)
   H2O + ala-L-Thr-L ⇌ L-Alanine + L-Threonine  (cytosol)
   Genes: PECL_RS07050 or PECL_RS06465

140. aminopeptidase (rxn12639_c0), EC 3.4.13.18
   H2O + Ala-Gln ⇌ L-Alanine + L-Glutamine  (cytosol)
   Genes: PECL_RS07050 or PECL_RS06465

141. aminopeptidase (rxn12633_c0), EC 3.4.13.18
   H2O + ala-L-asp-L ⇌ L-Alanine + L-Aspartate  (cytosol)
   Genes: PECL_RS07050 or PECL_RS06465

142. aminopeptidase (rxn12642_c0), EC 3.4.13.18
   H2O + Ala-His ⇌ L-Alanine + L-Histidine  (cytosol)
   Genes: PECL_RS07050 or PECL_RS06465

143. methionyl aminopeptidase (rxn12636_c0)
   H2O + H+ + met-L-ala-L ⇌ L-Alanine + L-Methionine  (cytosol)
   Genes: PECL_RS07050 or PECL_RS06465

144. aminopeptidase (rxn12635_c0), EC 3.4.13.18
   H2O + Gly-Met ⇌ Glycine + L-Methionine  (cytosol)
   Genes: PECL_RS07050 or PECL_RS06465

145. Gly-Leu aminopeptidase (rxn12845_c0), EC 3.4.11.2
   H2O + Gly-Leu ⇌ Glycine + L-Leucine  (cytosol)
   Genes: PECL_RS07050 or PECL_RS06465

146. methionyl aminopeptidase (rxn12645_c0)
   H2O + gly-asn-L ⇌ Glycine + L-Asparagine  (cytosol)
   Genes: PECL_RS07050 or PECL_RS06465

147. Aspartate oxidase (rxn05227_c0)
   FAD + L-Aspartate → FADH2 + Iminoaspartate  (cytosol)

148. para-aminobenzoate synthetase component II (rxn11258_c0)
   L-Glutamine + Chorismate → Pyruvate + L-Glutamate + H+ + ABEE  (cytosol)

149. 2-Acetolactate pyruvate-lyase (carboxylating) (rxn02185_c0), EC 2.2.1.6
   TPP + ALCTT ⇌ Pyruvate + 2-Hydroxyethyl-ThPP  (cytosol)
   Genes: PECL_RS06525

150. (S)-2-Aceto-2-hydroxybutanoate pyruvate-lyase (carboxylating) (rxn03194_c0), EC 2.2.1.6
   2-Oxobutyrate + 2-Hydroxyethyl-ThPP → TPP + 2-Aceto-2-hydroxybutanoate  (cytosol)

151. Methyltransferase (rxn11944_c0), EC 2.1.1.-
   S-Adenosyl-homocysteine + H+ + 5-Methyltetrahydropteroyltri-L-glutamate ⇌ S-Adenosyl-L-methionine + Tetrahydropteroyltri-L-glutamate  (cytosol)
   Genes: PECL_RS01455

152. Spermidine synthase (rxn13085_c0)
   S-Adenosyl-L-methionine + Putrescine → CO2 + 5-Methylthioadenosine + Spermidine  (cytosol)

153. 2-Acetolactate carboxy-lyase (rxn02113_c0), EC 4.1.1.5
   H+ + ALCTT → CO2 + ACTN  (cytosol)
   Genes: PECL_RS06520

154. NAD kinase (dTTP) (rxn10060_c0), EC 2.7.1.23
   NAD + TTP ⇌ NADP + H+ + dTDP  (cytosol)
   Genes: PECL_RS03760

155. methionyl aminopeptidase (rxn12638_c0)
   H2O + gly-pro-L → Glycine + L-Proline  (cytosol)
   Genes: PECL_RS07050 or PECL_RS06465

156. NCAIR synthetase and NCAIR mutase (rxn05229_c0)
   ATP + H2CO3 + AIR → ADP + Phosphate + H+ + 5'-Phosphoribosyl-4-carboxy-5-aminoimidazole  (cytosol)
   Genes: PECL_RS06080

157. 14-methyl-trans-pentadec-2-enoyl-ACP:NAD+ oxidoreductase (A-specific) (rxn05450_c0), EC 1.3.1.0
   NADH + H+ + 14-methyl-trans-pentadec-2-enoyl-ACP → NAD + 14-methyl-pentadecanoyl-ACP  (cytosol)
   Genes: PECL_RS00545

158. Acetyl-CoA:carbon-dioxide ligase (ADP-forming) (rxn06673_c0), EC 6.4.1.2
   Acetyl-CoA + Carboxybiotin-carboxyl-carrier protein → Malonyl-CoA + Holo-[carboxylase]  (cytosol)
   Genes: PECL_RS01730 and PECL_RS01725 and PECL_RS00540 and PECL_RS00535

159. 10-methyl-trans-undec-2-enoyl-ACP:NAD+ oxidoreductase (A-specific) (rxn05448_c0), EC 1.3.1.0
   NADH + H+ + 10-methyl-trans-undec-2-enoyl-ACP → NAD + 10-methyl-undecanoyl-ACP  (cytosol)
   Genes: PECL_RS00545

160. 10-methyl-undecanoyl-ACP:malonyl-[acyl-carrier-protein] C-acyltransferase (decarboxylating) (rxn05425_c0), EC 2.3.1.0
   Malonyl-acyl-carrierprotein- + 10-methyl-undecanoyl-ACP → CO2 + ACP + 12-methyl-3-oxo-tridecanoyl-ACP  (cytosol)
   Genes: PECL_RS00495 and PECL_RS00515 and PECL_RS01710

161. 12-methyl-3-oxo-tridecanoyl-ACP:NADP+ oxidoreductase (rxn05426_c0), EC 1.1.1.0
   NADPH + H+ + 12-methyl-3-oxo-tridecanoyl-ACP ⇌ NADP + 12-methyl-3-hydroxy-tridecanoyl-ACP  (cytosol)
   Genes: PECL_RS00510 and PECL_RS07850 and PECL_RS06890

162. 6-methyl-trans-hept-2-enoyl-ACP:NAD+ oxidoreductase (A-specific) (rxn05446_c0), EC 1.3.1.0
   NADH + H+ + 6-methyl-trans-hept-2-enoyl-ACP → NAD + 6-methyl-heptanoyl-ACP  (cytosol)
   Genes: PECL_RS00545

163. 6-methyl-heptanoyl-ACP:malonyl-[acyl-carrier-protein] C-acyltransferase (decarboxylating) (rxn05417_c0), EC 2.3.1.0
   Malonyl-acyl-carrierprotein- + 6-methyl-heptanoyl-ACP → CO2 + ACP + 8-methyl-3-oxo-nonanoyl-ACP  (cytosol)
   Genes: PECL_RS00495 and PECL_RS00515 and PECL_RS01710

164. 8-methyl-3-oxo-nonanoyl-ACP:NADP+ oxidoreductase (rxn05418_c0), EC 1.1.1.0
   NADPH + H+ + 8-methyl-3-oxo-nonanoyl-ACP ⇌ NADP + 8-methyl-3-hydroxy-nonanoyl-ACP  (cytosol)
   Genes: PECL_RS00510 and PECL_RS07850 and PECL_RS06890

165. guanylate kinase (GMP:dATP) (rxn09562_c0)
   H+ + dATP + GMP ⇌ GDP + dADP  (cytosol)
   Genes: PECL_RS05070 and PECL_RS06985

166. Isomaltose 6-alpha-D-glucanohydrolase (rxn01259_c0), EC 3.2.1.10
   H2O + Brachiose → 2 D-Glucose  (cytosol)
   Genes: PECL_RS08180

167. RNA transcription (rxn13784_c0)
   → RNA transcription  (cytosol)
   Genes: PECL_RS04710 and PECL_RS08750 and PECL_RS04985 and PECL_RS06305 and PECL_RS08925 and PECL_RS06300 and PECL_RS01955 and PECL_RS08755 and PECL_RS04365 and PECL_RS09585 and PECL_RS04240 and PECL_RS04950 and PECL_RS06140

168. aminopeptidase (rxn12643_c0), EC 3.4.13.18
   H2O + Ala-Leu → L-Alanine + L-Leucine  (cytosol)
   Genes: PECL_RS07050 or PECL_RS06465

169. isotetradecanoyl-lipoteichoic acid synthesis (n=24), linked, unsubstituted (rxn10294_c0), EC 2.7.8.12
   24 CDPglycerol + Diglucosyl-1,2 diisotetradecanoylglycerol ⇌ 24 CMP + 24 H+ + Isotetradecanoyllipoteichoic acid (n=24), linked, unsubstituted  (cytosol)
   Genes: PECL_RS06005

170. isotetradecanoyl-lipoteichoic acid synthesis (n=24), unlinked, D-alanine substituted (rxn10321_c0)
   24 ATP + 24 D-Alanine + Isotetradecanoyllipoteichoic acid (n=24), linked, unsubstituted → 24 PPi + 24 AMP + 48 H+ + Isotetradecanoyllipoteichoic acid (n=24), linked, D-alanine substituted  (cytosol)
   Genes: PECL_RS00940

171. isotetradecanoyl-lipoteichoic acid synthesis (n=24), linked, glucose substituted (rxn10303_c0), EC 2.4.1.52
   24 UDP-glucose + Isotetradecanoyllipoteichoic acid (n=24), linked, unsubstituted ⇌ 24 UDP + Isotetradecanoyllipoteichoic acid (n=24), linked, glucose substituted  (cytosol)
   Genes: PECL_RS08400 and PECL_RS03105 and PECL_RS03110 and PECL_RS08395

172. isotetradecanoyl-lipoteichoic acid synthesis (n=24), linked, N-acetylglucosamine substituted (rxn10312_c0), EC 2.7.8.-
   24 UDP-N-acetylglucosamine + Isotetradecanoyllipoteichoic acid (n=24), linked, unsubstituted ⇌ 24 UDP + Isotetradecanoyllipoteichoic acid (n=24), linked, N-acetyl-D-glucosamine  (cytosol)
   Genes: PECL_RS02445

173. Protein biosynthesis (rxn13782_c0)
   → Protein biosynthesis  (cytosol)
   Genes: PECL_RS06155 and PECL_RS04535 and PECL_RS06210 and PECL_RS06105 and PECL_RS04890 and PECL_RS00425 and PECL_RS05435 and PECL_RS00040 and PECL_RS06260 and PECL_RS02245 and PECL_RS01325 and PECL_RS06220 and PECL_RS06205 and PECL_RS06195 and PECL_RS06235 and PECL_RS05575 and PECL_RS06225 and PECL_RS06270 and PECL_RS06110 and PECL_RS04945 and PECL_RS05050 and PECL_RS04595 and PECL_RS06265 and PECL_RS06255 and PECL_RS05370 and PECL_RS00370 and PECL_RS05430 and PECL_RS05325 and PECL_RS06200 and PECL_RS03320 and PECL_RS02240 and PECL_RS05320 and PECL_RS06185 and PECL_RS04045 and PECL_RS02215 and PECL_RS05140 and PECL_RS06350 and PECL_RS06240 and PECL_RS00060 and PECL_RS04530 and PECL_RS05685 and PECL_RS04050 and PECL_RS06230 and PECL_RS06055 and PECL_RS05445 and PECL_RS03290 and PECL_RS06145 and PECL_RS04570 and PECL_RS06135 and PECL_RS06190 and PECL_RS01775 and PECL_RS04760 and PECL_RS05015 and PECL_RS00265 and PECL_RS01300 and PECL_RS04960 and PECL_RS03880 and PECL_RS06180 and PECL_RS00050 and PECL_RS03460 and PECL_RS02195 and PECL_RS06245 and PECL_RS06290 and PECL_RS01005 and PECL_RS06175 and PECL_RS06250 and PECL_RS05130 and PECL_RS06065 and PECL_RS06060 and PECL_RS06215 and PECL_RS00005 and PECL_RS02235 and PECL_RS01055 and PECL_RS06150 and PECL_RS06285 and PECL_RS04600

174. Maltodextrin glucosidase (dextrin) (rxn09989_c0)
   5 H2O + Dextrin → 6 D-Glucose  (cytosol)
   Genes: PECL_RS08180

175. ATP:D-fructose 6-phosphotransferase (rxn00547_c0), EC 2.7.1.1, 2.7.1.4
   ATP + D-Fructose ⇌ ADP + H+ + D-fructose-6-phosphate  (cytosol)
   Genes: PECL_RS07305

176. D-mannose-6-phosphate aldose-ketose-isomerase (rxn00559_c0), EC 5.3.1.8
   D-mannose-6-phosphate ⇌ D-fructose-6-phosphate  (cytosol)
   Genes: PECL_RS03100

177. D-glucose-6-phosphate aldose-ketose-isomerase (rxn00558_c0), EC 5.3.1.9
   D-glucose-6-phosphate ⇌ D-fructose-6-phosphate  (cytosol)
   Genes: PECL_RS02995

178. citrate oxaloacetate-lyase (forming acetate from the pro-S carboxymethyl group of citrate) (rxn00265_c0), EC 4.1.3.6
   Citrate ⇌ Acetate + Oxaloacetate  (cytosol)
   Genes: PECL_RS01220 or PECL_RS01225 or PECL_RS01215

179. 3-Oxooctodecanoyl-ACP:malonyl-[acyl-carrier-protein] C-acyltransferase (decarboxylating) (rxn05460_c0), EC 2.3.1.0
   hexadecanoyl-acp + Malonyl-acyl-carrierprotein- → CO2 + ACP + 3-Oxooctodecanoyl-ACP  (cytosol)
   Genes: PECL_RS00495 and PECL_RS00515 and PECL_RS01710

180. 3-Hydroxyoctodecanoyl-ACP:NADP+ oxidoreductase (rxn05461_c0), EC 1.1.1.0
   NADPH + H+ + 3-Oxooctodecanoyl-ACP ⇌ NADP + 3-Hydroxyoctodecanoyl-ACP  (cytosol)
   Genes: PECL_RS00510 and PECL_RS06890 and PECL_RS07850

181. rxn04132 (rxn04132_c0)
   H2O + 5-Hydroxyisourate → CO2 + H+ + (R)-Allantoin  (cytosol)

182. anteisopentadecanoyl-lipoteichoic acid synthesis (n=24), linked, unsubstituted (rxn10296_c0), EC 2.7.8.12
   24 CDPglycerol + Diglucosyl-1,2 dianteisopentadecanoylglycerol ⇌ 24 CMP + 24 H+ + Anteisopentadecanoyllipoteichoic acid (n=24), linked, unsubstituted  (cytosol)
   Genes: PECL_RS06005

183. anteisopentadecanoyl-lipoteichoic acid synthesis (n=24), linked, N-acetylglucosamine substituted (rxn10314_c0), EC 2.7.8.-
   24 UDP-N-acetylglucosamine + Anteisopentadecanoyllipoteichoic acid (n=24), linked, unsubstituted ⇌ 24 UDP + Anteisopentadecanoyllipoteichoic acid (n=24), linked, N-acetyl-D-glucosamine  (cytosol)
   Genes: PECL_RS02445

184. anteisopentadecanoyl-lipoteichoic acid synthesis (n=24), linked, glucose substituted (rxn10305_c0), EC 2.4.1.52
   24 UDP-glucose + Anteisopentadecanoyllipoteichoic acid (n=24), linked, unsubstituted ⇌ 24 UDP + Anteisopentadecanoyllipoteichoic acid (n=24), linked, glucose substituted  (cytosol)
   Genes: PECL_RS08400 and PECL_RS03105 and PECL_RS03110 and PECL_RS08395

185. anteisopentadecanoyl-lipoteichoic acid synthesis (n=24), unlinked, D-alanine substituted (rxn10323_c0)
   24 ATP + 24 D-Alanine + Anteisopentadecanoyllipoteichoic acid (n=24), linked, unsubstituted → 24 PPi + 24 AMP + 47 H+ + Anteisopentadecanoyllipoteichoic acid (n=24), linked, D-alanine substituted  (cytosol)
   Genes: PECL_RS00940

186. 4-methyl-trans-pent-2-enoyl-ACP:NAD+ oxidoreductase (A-specific) (rxn05445_c0), EC 1.3.1.0
   NADH + H+ + 4-methyl-trans-pent-2-enoyl-ACP → NAD + 4-methyl-pentanoyl-ACP  (cytosol)
   Genes: PECL_RS00545

187. 4-methyl-pentanoyl-ACP:malonyl-[acyl-carrier-protein] C-acyltransferase (decarboxylating) (rxn05413_c0), EC 2.3.1.0
   Malonyl-acyl-carrierprotein- + 4-methyl-pentanoyl-ACP → CO2 + ACP + 6-methyl-3-oxo-heptanoyl-ACP  (cytosol)
   Genes: PECL_RS00495 and PECL_RS00515 and PECL_RS01710

188. 6-methyl-3-oxo-heptanoyl-ACP:NADP+ oxidoreductase (rxn05414_c0), EC 1.1.1.0
   NADPH + H+ + 6-methyl-3-oxo-heptanoyl-ACP ⇌ NADP + 6-methyl-3-hydroxy-heptanoyl-ACP  (cytosol)
   Genes: PECL_RS00510 and PECL_RS06890 and PECL_RS07850

189. 12-methyl-trans-tridec-2-enoyl-ACP:NAD+ oxidoreductase (A-specific) (rxn05449_c0), EC 1.3.1.0
   NADH + H+ + 12-methyl-trans-tridec-2-enoyl-ACP → NAD + 12-methyl-tridecanoyl-ACP  (cytosol)
   Genes: PECL_RS00545

190. 12-methyl-tridecanoyl-ACP:malonyl-[acyl-carrier-protein] C-acyltransferase (decarboxylating) (rxn05429_c0), EC 2.3.1.0
   Malonyl-acyl-carrierprotein- + 12-methyl-tridecanoyl-ACP → CO2 + ACP + 14-methyl-3-oxo-pentadecanoyl-ACP  (cytosol)
   Genes: PECL_RS00495 and PECL_RS00515 and PECL_RS01710

191. 14-methyl-3-oxo-pentadecanoyl-ACP:NADP+ oxidoreductase (rxn05430_c0), EC 1.1.1.0
   NADPH + H+ + 14-methyl-3-oxo-pentadecanoyl-ACP ⇌ NADP + 14-methyl-3-hydroxy-pentadecanoyl-ACP  (cytosol)
   Genes: PECL_RS00510 and PECL_RS06890 and PECL_RS07850

192. Glycerone phosphate phosphohydrolase (alkaline optimum) (rxn00743_c0), EC 3.1.3.1, 3.1.3.2
   H2O + Glycerone-phosphate → Phosphate + Glycerone  (cytosol)
   Genes: PECL_RS08210

193. glycerol-3-phosphate: acyl-coa acyltransferase (16:0) (rxn10202_c0), EC 2.3.1.15
   H+ + Glycerol-3-phosphate + Palmitoyl-CoA → CoA + 1-hexadecanoyl-sn-glycerol 3-phosphate  (cytosol)
   Genes: PECL_RS04995 and PECL_RS04450

194. palmitoyl-1-acylglycerol-3-phosphate O-acyltransferase (rxn10211_c0), EC 2.3.1.51
   Palmitoyl-CoA + 1-hexadecanoyl-sn-glycerol 3-phosphate → CoA + 1,2-dihexadecanoyl-sn-glycerol 3-phosphate  (cytosol)
   Genes: PECL_RS04780

195. isopentadecanoyl-lipoteichoic acid synthesis (n=24), linked, unsubstituted (rxn10295_c0), EC 2.7.8.12
   24 CDPglycerol + Diglucosyl-1,2 diisopentadecanoylglycerol ⇌ 24 CMP + 24 H+ + Isopentadecanoyllipoteichoic acid (n=24), linked, unsubstituted  (cytosol)
   Genes: PECL_RS06005

196. isopentadecanoyl-lipoteichoic acid synthesis (n=24), linked, glucose substituted (rxn10304_c0), EC 2.4.1.52
   24 UDP-glucose + Isopentadecanoyllipoteichoic acid (n=24), linked, unsubstituted ⇌ 24 UDP + Isopentadecanoyllipoteichoic acid (n=24), linked, glucose substituted  (cytosol)
   Genes: PECL_RS08400 and PECL_RS03105 and PECL_RS03110 and PECL_RS08395

197. isopentadecanoyl-lipoteichoic acid synthesis (n=24), unlinked, D-alanine substituted (rxn10322_c0)
   24 ATP + 24 D-Alanine + Isopentadecanoyllipoteichoic acid (n=24), linked, unsubstituted → 24 PPi + 24 AMP + 48 H+ + Isopentadecanoyllipoteichoic acid (n=24), linked, D-alanine substituted  (cytosol)
   Genes: PECL_RS00940

198. isopentadecanoyl-lipoteichoic acid synthesis (n=24), linked, N-acetylglucosamine substituted (rxn10313_c0), EC 2.7.8.-
   24 UDP-N-acetylglucosamine + Isopentadecanoyllipoteichoic acid (n=24), linked, unsubstituted ⇌ 24 UDP + Isopentadecanoyllipoteichoic acid (n=24), linked, N-acetyl-D-glucosamine  (cytosol)
   Genes: PECL_RS02445

199. 6-phospho-beta-D-glucosyl-(1->4)-D-glucose 6-phosphoglucohydrolase (rxn00608_c0), EC 3.2.1.86
   H2O + cellobiose 6-phoshate → D-Glucose + D-glucose-6-phosphate  (cytosol)
   Genes: PECL_RS08625 and PECL_RS00670 and PECL_RS06910 and PECL_RS07300

200. 8-methyl-trans-non-2-enoyl-ACP:NAD+ oxidoreductase (A-specific) (rxn05447_c0), EC 1.3.1.0
   NADH + H+ + 8-methyl-trans-non-2-enoyl-ACP → NAD + 8-methyl-nonanoyl-ACP  (cytosol)
   Genes: PECL_RS00545

201. 8-methyl-nonanoyl-ACP:malonyl-[acyl-carrier-protein] C-acyltransferase (decarboxylating) (rxn05421_c0), EC 2.3.1.0
   Malonyl-acyl-carrierprotein- + 8-methyl-nonanoyl-ACP → CO2 + ACP + 10-methyl-3-oxo-undecanoyl-ACP  (cytosol)
   Genes: PECL_RS00495 and PECL_RS00515 and PECL_RS01710

202. 10-methyl-3-oxo-undecanoyl-ACP:NADP+ oxidoreductase (rxn05422_c0), EC 1.1.1.0
   NADPH + H+ + 10-methyl-3-oxo-undecanoyl-ACP ⇌ NADP + 10-methyl-3-hydroxy-undecanoyl-ACP  (cytosol)
   Genes: PECL_RS00510 and PECL_RS06890 and PECL_RS07850

203. myristoyl-lipoteichoic acid synthesis (n=24), linked, unsubstituted (rxn10290_c0), EC 2.7.8.12
   24 CDPglycerol + Diglucosyl-1,2 dimyristoylglycerol ⇌ 24 CMP + 24 H+ + Myristoyllipoteichoic acid (n=24), linked, unsubstituted  (cytosol)
   Genes: PECL_RS06005

204. myristoyl-lipoteichoic acid synthesis (n=24), unlinked, D-alanine substituted (rxn10317_c0)
   24 ATP + 24 D-Alanine + Myristoyllipoteichoic acid (n=24), linked, unsubstituted → 24 PPi + 24 AMP + 50 H+ + Myristoyllipoteichoic acid (n=24), linked, D-alanine substituted  (cytosol)
   Genes: PECL_RS00940

205. myristoyl-lipoteichoic acid synthesis (n=24), linked, glucose substituted (rxn10299_c0), EC 2.4.1.52
   24 UDP-glucose + Myristoyllipoteichoic acid (n=24), linked, unsubstituted ⇌ 24 UDP + Myristoyllipoteichoic acid (n=24), linked, glucose substituted  (cytosol)
   Genes: PECL_RS08400 and PECL_RS03105 and PECL_RS03110 and PECL_RS08395

206. myristoyl-lipoteichoic acid synthesis (n=24), linked, N-acetylglucosamine substituted (rxn10308_c0), EC 2.7.8.-
   24 UDP-N-acetylglucosamine + Myristoyllipoteichoic acid (n=24), linked, unsubstituted ⇌ 24 UDP + Myristoyllipoteichoic acid (n=24), linked, N-acetyl-D-glucosamine  (cytosol)
   Genes: PECL_RS02445

207. 1,4-alpha-glucan-branching enzyme (rxn05740_c0)
   Phosphate + Glycogen ⇌ Glucose-1-phosphate + glycogen(n-1)  (cytosol)
   Genes: PECL_RS01260

208. CDP-glycerol:poly(glycerophosphate) glycerophosphotransferase (rxn10192_c0), EC 2.7.8.12
   45 CDPglycerol + N-Acetyl-beta-D-mannosaminyl-1,4-N-acetyl-D- glucosaminyldiphosphoundecaprenol ⇌ 45 CMP + 45 H+ + Prenol-45n teichoic acid  (cytosol)
   Genes: PECL_RS06005 and PECL_RS04585

209. Poly(glycerol-phosphate) alpha-glucosyltransferase (rxn10193_c0), EC 2.4.1.52
   45 UDP-glucose + Prenol-45n teichoic acid ⇌ 45 UDP + Prenol-45n teichoic acid-glucose substituted  (cytosol)
   Genes: PECL_RS08400 and PECL_RS03105 and PECL_RS03110 and PECL_RS08395

210. D-alanine-poly(phosphoribitol) ligase (rxn10191_c0), EC 6.1.1.13
   45 ATP + 45 D-Alanine + Prenol-45n teichoic acid → 45 PPi + 45 AMP + 90 H+ + Prenol-45n teichoic acid-alanine substituted  (cytosol)
   Genes: PECL_RS00925 and PECL_RS00940 and PECL_RS00935 and PECL_RS00930

211. rxn04133 (rxn04133_c0)
   H2O + 5-Hydroxyisourate → CO2 + H+ + Allantoin  (cytosol)

212. palmitoyl-lipoteichoic acid synthesis (n=24), linked, unsubstituted (rxn10289_c0), EC 2.7.8.12
   24 CDPglycerol + Diglucosyl-1,2 dipalmitoylglycerol ⇌ 24 CMP + 24 H+ + Palmitoyllipoteichoic acid (n=24), linked, unsubstituted  (cytosol)
   Genes: PECL_RS06005

213. palmitoyl-lipoteichoic acid synthesis (n=24), linked, glucose substituted (rxn10298_c0), EC 2.4.1.52
   24 UDP-glucose + Palmitoyllipoteichoic acid (n=24), linked, unsubstituted ⇌ 24 UDP + Palmitoyllipoteichoic acid (n=24), linked, glucose substituted  (cytosol)
   Genes: PECL_RS08400 and PECL_RS03105 and PECL_RS03110 and PECL_RS08395

214. palmitoyl-lipoteichoic acid synthesis (n=24), linked, N-acetylglucosamine substituted (rxn10307_c0), EC 2.7.8.-
   24 UDP-N-acetylglucosamine + Palmitoyllipoteichoic acid (n=24), linked, unsubstituted ⇌ 24 UDP + Palmitoyllipoteichoic acid (n=24), linked, N-acetyl-D-glucosamine  (cytosol)
   Genes: PECL_RS02445

215. palmitoyl-lipoteichoic acid synthesis (n=24), unlinked, D-alanine substituted (rxn10316_c0)
   24 ATP + 24 D-Alanine + Palmitoyllipoteichoic acid (n=24), linked, unsubstituted → 24 PPi + 24 AMP + 48 H+ + Palmitoyllipoteichoic acid (n=24), linked, D-alanine substituted  (cytosol)
   Genes: PECL_RS00940

216. Cystathionine L-homocysteine-lyase (deaminating) (rxn00950_c0), EC 4.4.1.8
   H2O + Cystathionine → NH3 + Pyruvate + Homocysteine  (cytosol)
   Genes: PECL_RS07355

217. trans-Octodec-2-enoyl-ACP:NAD+ oxidoreductase (A-specific) (rxn05464_c0), EC 1.3.1.0
   NADH + H+ + trans-Octodec-2-enoyl-ACP → NAD + Octodecanoyl-ACP  (cytosol)
   Genes: PECL_RS00545

218. rxn00050 (rxn00050_c0), EC 1.14.13.-
   2 Hydantoin-propionate → O2 + 2 H+ + 2 4-Imidazolone-5-propanoate  (cytosol)

219. 4-amino-5-hydroxymethyl-2-methylpyrimidine synthetase (rxn09997_c0)
   H2O + AIR → 0.5 O2 + Phosphate + H+ + Glycolaldehyde + Toxopyrimidine  (cytosol)

220. rxn12008 (rxn12008_c0), EC 2.5.1.-
   Isopentenyldiphosphate + all-trans-Heptaprenyl diphosphate → PPi + H+ + Farnesylfarnesylgeraniol  (cytosol)

221. (S)-2-methylbutanoyl-CoA:oxygen 2,3-oxidoreductase (rxn02268_c0), EC 1.3.99.2
   2 H2O + 2 Tiglyl-CoA → O2 + 2 2-Methylbutyryl-CoA  (cytosol)

222. stearoyl-UDP-glucosyltransferase (monoglucosyl) (rxn10282_c0)
   UDP-glucose + 1,2-Diacyl-sn-glycerol dioctadecanoyl → UDP + Monoglucosyl-1,2 distearoylglycerol  (cytosol)

223. stearoyl-UDP-glucosyltransferase (diglucosyl) (rxn10273_c0)
   UDP-glucose + Monoglucosyl-1,2 distearoylglycerol → UDP + Diglucosyl-1,2 distearoylglycerol  (cytosol)

224. stearoyl-lipoteichoic acid synthesis (n=24), linked, unsubstituted (rxn10291_c0), EC 2.7.8.12
   24 CDPglycerol + Diglucosyl-1,2 distearoylglycerol ⇌ 24 CMP + 24 H+ + Stearoyllipoteichoic acid (n=24), linked, unsubstituted  (cytosol)
   Genes: PECL_RS06005

225. stearoyl-lipoteichoic acid synthesis (n=24), linked, N-acetylglucosamine substituted (rxn10309_c0), EC 2.7.8.-
   24 UDP-N-acetylglucosamine + Stearoyllipoteichoic acid (n=24), linked, unsubstituted ⇌ 24 UDP + Stearoyllipoteichoic acid (n=24), linked, N-acetyl-D-glucosamine  (cytosol)
   Genes: PECL_RS02445

226. stearoyl-lipoteichoic acid synthesis (n=24), linked, glucose substituted (rxn10300_c0), EC 2.4.1.52
   24 UDP-glucose + Stearoyllipoteichoic acid (n=24), linked, unsubstituted ⇌ 24 UDP + Stearoyllipoteichoic acid (n=24), linked, glucose substituted  (cytosol)
   Genes: PECL_RS08400 and PECL_RS03105 and PECL_RS03110 and PECL_RS08395

227. stearoyl-lipoteichoic acid synthesis (n=24), unlinked, D-alanine substituted (rxn10318_c0)
   24 ATP + 24 D-Alanine + Stearoyllipoteichoic acid (n=24), linked, unsubstituted → 24 PPi + 24 AMP + 48 H+ + Stearoyllipoteichoic acid (n=24), linked, D-alanine substituted  (cytosol)
   Genes: PECL_RS00940

228. 2-octaprenyl-6-methoxyphenol hydroxylase (rxn12224_c0)
   O2 + 2-Octaprenyl-6-methoxyphenol → H2O + 2-Octaprenyl-6-methoxy-1,4-benzoquinone  (cytosol)

229. 2-octaprenylphenol hydroxylase (rxn12225_c0)
   O2 + 2 2-Octaprenylphenol → 2 2-Octaprenyl-6-hydroxyphenol  (cytosol)

230. TECA4S (rxn10197_c0)
   H2O + 30 UDP-glucose + 30 UDP-N-acetyl-D-galactosamine → 30 UDP + 30 H+ + 30 UMP + tcam  (cytosol)

231. 4-hydroxy-benzyl-alcohol dehydrogenase (rxn12239_c0)
   NAD + 4-Hydroxy-benzylalcohol → NADH + H+ + p-Hydroxybenzaldehyde  (cytosol)

232. Adenosine 3',5'-bisphosphate 3'-phosphohydrolase (rxn00137_c0), EC 3.1.3.7
   H2O + Adenosine 3-5-bisphosphate → Phosphate + AMP  (cytosol)

233. alpha-D-Glucose-1-phosphate:alpha-D-glucose-1-phosphate 4-alpha-D-glucosyltransferase (dephosphorylating) (rxn00703_c0), EC 2.4.1.139
   2 Phosphate + Maltose → H2O + 2 Glucose-1-phosphate  (cytosol)

234. Allantoin amidohydrolase (rxn01748_c0), EC 3.5.2.5
   Allantoate → H2O + Allantoin  (cytosol)

235. peptide-methionine:thioredoxin-disulfide S-oxidoreductase (rxn07438_c0), EC 1.8.4.12
   H2O + trdox + Peptide-L-methionine ⇌ trdrd + Peptide-L-methionine (R)-S-oxide  (cytosol)
   Genes: PECL_RS04475

236. hydrogen peroxide reductase (thioredoxin) (rxn09296_c0), EC 1.11.1.-
   H2O2 + trdrd → 2 H2O + trdox  (cytosol)
   Genes: PECL_RS07060 and PECL_RS03485